A KEGG organism pathway
Organism: Vibrio vulnificus CMCP6 (Prokaryotes > Bacteria > other Gammaproteobacteria > Vibrio)
Derived from the reference map by orthology, which does not show that the pathway is active here.

## Interactions and regulation (reference wiring, genes placed by orthology)
VV1_1608 [luxS] is linked to the complex of VV2_0752 [luxQ] + VV2_0753 [luxP] via AI-2.
The complex of VV2_0752 [luxQ] + VV2_0753 [luxP] activates VV1_3090 [luxU] by phosphorylation.
VV1_3090 [luxU] activates VV1_3091 [luxO] by phosphorylation.
VV1_1367 [aphA] represses expression of VV1_1634 [hapR].
VV2_1277 [qseC] activates VV2_1278 [qseB] by phosphorylation.
VV1_1608 [luxS] is linked to R-THMF (relation type not given).

## Genes
VV1_1608: S-ribosylhomocysteine lyase [K07173; EC 4.4.1.21]
VV2_0753: Autoinducer 2-binding periplasmic protein luxP precursor [K10910]
VV2_0752: Autoinducer 2 sensor kinase/phosphatase luxQ [K10909; EC 2.7.13.3, 3.1.3.-]
VV1_3090: Phosphorelay protein luxU [K10911]
VV1_3091: Nitrogen regulation protein NR(I) [K10912]
hfq (VV1_1294): RNA chaperone Hfq [K03666]
VV1_1634: Quorum-sensing regulator of virulence HapR [K10913]
VV1_1367: Predicted transcriptional regulator [K10917]
trpE (VV1_3064): anthranilate synthase component I [K01657; EC 4.1.3.27]
VV1_3065: Anthranilate synthase, amidotransferase component [K01658; EC 4.1.3.27]
VV2_0558: 3-deoxy-7-phosphoheptulonate synthase [K01626; EC 2.5.1.54]
VV2_0833: 3-deoxy-7-phosphoheptulonate synthase [K01626; EC 2.5.1.54]
VV1_0495: 3-deoxy-7-phosphoheptulonate synthase [K01626; EC 2.5.1.54]
VV1_2654: 3-deoxy-7-phosphoheptulonate synthase [K01626; EC 2.5.1.54]
VV2_1277: Signal transduction histidine kinase [K07645; EC 2.7.13.3]
VV2_1278: DNA-binding response regulator [K07666]
VV1_0649: Long-chain-fatty-acid--CoA ligase [K01897; EC 6.2.1.3]
VV1_0136: Long-chain-fatty-acid--CoA ligase [K01897; EC 6.2.1.3]
VV1_1318: Cyclic AMP receptor protein [K10914]
VV2_1180: Uncharacterized domain / GTP cyclohydrolase II [K01497; EC 3.5.4.25]
VV1_2234: GTP cyclohydrolase II [K01497; EC 3.5.4.25]
ribD (VV1_0323): riboflavin biosynthesis protein RibD [K11752; EC 3.5.4.26, 1.1.1.193]
VV1_3082: Oligopeptide ABC transporter, periplasmic oligopeptide-binding protein oppA [K15580]
VV1_3081: Oligopeptide transport system permease protein oppB [K15581]
VV1_3080: Oligopeptide transport system permease protein oppC [K15582]
VV1_3079: Oligopeptide transport ATP-binding protein oppD [K15583]
VV2_0794: ABC transporter, ATP-binding protein [K10823]
VV1_3078: Oligopeptide transport ATP-binding protein oppF [K10823]
VV1_1673: (GlcNAc)2 ABC transporter, periplasmic substrate-binding protein [K02035]
VV1_1086: Peptide ABC transporter, periplasmic peptide-binding protein [K02035]
VV2_1104: ABC-type dipeptide transport system, periplasmic component [K02035]
VV2_1291: ABC-type dipeptide transport system, periplasmic component [K02035]
VV1_1672: (GlcNAc)2 ABC transporter, permease component 1 [K02033]
VV1_1087: Peptide ABC transporter, permease component [K02033]
VV2_1102: ABC-type dipeptide/oligopeptide/nickel transport system, permease component [K02033]
VV2_1292: ABC-type dipeptide/oligopeptide/nickel transport system, permease component [K02033]
VV1_1671: (GlcNAc)2 ABC transporter, permease component 2 [K02034]
VV1_1088: Peptide ABC transporter, permease protein [K02034]
VV2_1101: ABC-type dipeptide/oligopeptide/nickel transport system, permease component [K02034]
VV2_1293: ABC-type dipeptide/oligopeptide/nickel transport system, permease component [K02034]
VV1_1670: (GlcNAc)2 ABC transporter, ATP-binding component 1 [K02031]
VV1_2973: oligopeptide ABC transporter, ATP-binding protein [K02031]
VV1_0838: ABC-type dipeptide/oligopeptide/nickel transport system, ATPase component [K02031]
VV1_1085: Peptide ABC transporter, ATP-binding protein [K02031]
VV2_1100: ATPase component of various ABC-type transport system [K02031]
VV2_1178: Peptide ABC transporter, ATP-binding protein [K02031]
VV2_1294: ABC-type dipeptide/oligopeptide/nickel transport system, ATPase component [K02031]
VV1_1669: (GlcNAc)2 ABC transporter, ATP-binding component 2 [K02032]
VV1_2972: ABC-type oligopeptide transport system, ATPase component [K02032]
VV1_0837: ABC-type oligopeptide transport system, ATPase component [K02032]
VV2_1177: Oligopeptide transport ATP-binding protein oppF [K02032]
VV2_1295: ABC-type oligopeptide transport system, ATPase component [K02032]
VV1_1007: OxaI/YidC membrane insertion protein [K03217]
VV2_1482: Regulatory P domain of the subtilisin-like proprotein convertase [K14645; EC 3.4.21.-]
secE (VV1_1205): preprotein translocase, SecE subunit [K03073]
secG (VV1_1693): preprotein translocase, SecG subunit [K03075]
VV1_0740: Preprotein translocase secY subunit [K03076]
yajC (VV1_0444): preprotein translocase, YajC subunit [K03210]
secA (VV1_0569): preprotein translocase, SecA subunit [K03070; EC 7.4.2.8]
ftsY (VV1_1154): signal recognition particle-docking protein FtsY [K03110]
secB (VV1_1278): protein-export chaperone SecB [K03071]
ffh (VV1_1612): signal recognition particle protein [K03106; EC 3.6.5.4]

Name of this pathway: Quorum sensing - Vibrio vulnificus CMCP6
KEGG pathway vvu02024
Class: Cellular Processes > Cellular community - prokaryotes
